Cardiolipin Biosynthesis CL(12:0/14:1(9Z)/22:1(11Z)/24:1(9Z)) (SMP0005994, PW006792)

Organism: Saccharomyces cerevisiae
Category: Metabolite Pathway / Metabolic

Summary:
The biosynthesis of cardiolipin (CL) begins in the endoplasmic reticulum. Glycerone phosphate interacts with an NADPH resulting in the release of NADP and glycerol 3-phosphate. Glycerol 3-phosphate reacts with glycerol-3-phosphate O-acyltransferase resulting in the release of 1-acyl-sn-glycerol 3-phosphate (lysophosphatidic acid or LysoPA). The resulting compound reacts with an acyl-CoA via lysophosphatidate acyltransferase, resulting in the release of a phosphatidic acid (PA or 1,2-diacyl-sn-glycerol 3-phosphate). Phosphatidic acid is transported to the mitochondrial outer membrane. Once in, it gets transported into the mitochondrial inner membrane. The phosphatidic acid reacts with cytidine triphosphate through a phosphatidate cytidyltransferase resulting in the release of a CDP-diacylglycerol (CDP-DG). The resulting compound reacts with a glycerol 3-phosphate through a CDP-diacylglycerol-glycerol-3-phosphate 3-phosphatidyltransferase resulting in the release of cytidine monophosphate and phosphatidylglycerophosphate (PGP). PGP reacts with phosphatidylglycerophosphatase GEP4 resulting in the release of phosphatidylglycerol (PG). PG reacts with a CDP-DG through a cardiolipin synthase resulting in the release of CL and cytidine monophosphate. Cardiolipin remodelling begins with the removal of an acyl chain to form 1-monolysocardiolipin (1-MLCL) via the lipase Cld1p. This is followed by the enzyme Taz1p transferring an acyl chain from a phospholipid (e.g. phosphatidylcholine) to reform cardiolipin.

Reactions:
1. Hydrogen Ion + Glycerone phosphate + NADPH => NADP + Glycerol 3-phosphate
2. (2E)-Hexadecenoyl-CoA + Glycerol 3-phosphate => Coenzyme A + 1-palmitoylglycerol 3-phosphate; catalyst: Glycerol-3-phosphate O-acyltransferase (GPT2, SCT1)
3. Palmityl-CoA + 1-palmitoylglycerol 3-phosphate => Coenzyme A + PA(12:0/14:1(9Z)); catalyst: oleoyl-CoA: lysophosphatidate acyltransferase (LOA1, ALE1, TGL4, SLC1, TGL5)
4. Transport: PA(12:0/14:1(9Z)) [Mitochondrial Outer Membrane] => PA(12:0/14:1(9Z)) [Inner Membrane]; transporter: Ups1/Mdm35p heterodimer (UPS1, MDM35)
5. Transport: PA(12:0/14:1(9Z)) [Endoplasmic Reticulum] => PA(12:0/14:1(9Z)) [Mitochondrial Outer Membrane]; transporter: ERMES COMPLEX (MMM1, MDM12, MDM10, MDM34)
6. PA(12:0/14:1(9Z)) + Cytidine triphosphate + Hydrogen Ion => CDP-DG(12:0/14:1(9Z)) + Pyrophosphate; catalyst: Phosphatidate cytidylyltransferase (CDS1, TAM41); EC 2.7.7.41
7. CDP-DG(12:0/14:1(9Z)) + Glycerol 3-phosphate => Cytidine monophosphate + PGP(16:0/16:0) + Hydrogen Ion; catalyst: CDP-diacylglycerol--glycerol-3-phosphate 3-phosphatidyltransferase (PGS1); EC 2.7.8.5
8. Water + PGP(16:0/16:0) => PG(16:0/16:0) + Phosphate; catalyst: Phosphatidylglycerophosphatase GEP4, mitochondrial (GEP4); EC 3.1.3.27
9. PG(16:0/16:0) + CDP-DG(16:0/16:0) => Cytidine monophosphate + Hydrogen Ion + CL(12:0/14:1(9Z)/22:1(11Z)/24:1(9Z)); catalyst: Cardiolipin synthase (CMP-forming) (CRD1); EC 2.7.8.41
10. CL(12:0/14:1(9Z)/22:1(11Z)/24:1(9Z)) => CL(12:0/14:1(9Z)/22:1(11Z)/24:1(9Z)) (the change is not specified)
11. CL(12:0/14:1(9Z)/22:1(11Z)/24:1(9Z)) => 1-MLCL(0:0/16:0/16:0/16:0); catalyst: lipase Cldp1 (CENPK1137D_3078)
12. 1-MLCL(0:0/16:0/16:0/16:0) => 2-MLCL(16:0/16:0/16:0/0:0)
13. 2-MLCL(16:0/16:0/16:0/0:0) => 2-MLCL(16:0/16:0/16:0/0:0) (the change is not specified)
14. 2-MLCL(16:0/16:0/16:0/0:0) => CL(12:0/14:1(9Z)/22:1(11Z)/24:1(9Z)); catalyst: transacylase Taz1p (CENPK1137D_1833)

Proteins:
Glycerol-3-phosphate O-acyltransferase 2 (GPT2, P36148); Glycerol-3-phosphate O-acyltransferase 1 (SCT1, P32784); acyl-CoA:lyso-phospholipid acyltransferase (ALE1, Q08548); Probable 1-acyl-sn-glycerol-3-phosphate acyltransferase (SLC1, P33333); Lipase 4 (TGL4, P36165); Lysophosphatidic acid:oleoyl-CoA acyltransferase 1 (LOA1, Q06508); Lipase 5 (TGL5, Q12043); CDP-diacylglycerol--glycerol-3-phosphate 3-phosphatidyltransferase (PGS1, P25578); Phosphatidate cytidylyltransferase, mitochondrial (TAM41, P53230); Phosphatidylglycerophosphatase GEP4, mitochondrial (GEP4, P38812); Protein UPS1, mitochondrial (UPS1, Q05776); Mitochondrial distribution and morphology protein 34 (MDM34, P53083); Phosphatidate cytidylyltransferase (CDS1, P38221); Mitochondrial distribution and morphology protein 35 (MDM35, O60200); Maintenance of mitochondrial morphology protein 1 (MMM1, P41800); Mitochondrial distribution and morphology protein 10 (MDM10, P18409); Mitochondrial distribution and morphology protein 12 (MDM12, Q92328); Cardiolipin synthase (CMP-forming) (CRD1, Q07560); lipase Cldp1 (CENPK1137D_3078, N1P9W4); transacylase Taz1p (CENPK1137D_1833, N1NWI7)

Metabolites:
(2E)-Hexadecenoyl-CoA; 1-MLCL(0:0/16:0/16:0/16:0); 1-palmitoylglycerol 3-phosphate; 2-MLCL(16:0/16:0/16:0/0:0); CDP-DG(12:0/14:1(9Z)); CDP-DG(16:0/16:0); CL(12:0/14:1(9Z)/22:1(11Z)/24:1(9Z)); Coenzyme A; Cytidine monophosphate; Cytidine triphosphate; Glycerol 3-phosphate; Glycerone phosphate; Hydrogen Ion; NADP; NADPH; PA(12:0/14:1(9Z)); PG(16:0/16:0); PGP(16:0/16:0); Palmityl-CoA; Phosphate; Pyrophosphate; Water

References:
PMID 8196651, PMID 7961476, PMID 15210723, PMID 7476212, PMID 8789261, PMID 9169874, PMID 11544256, PMID 8196765, PMID 24374639, PMID 7608137, PMID 1332308, PMID 8972579, PMID 8203164